Cardiolipin Biosynthesis CL(15:0/21:0/i-21:0/i-21:0) (PW305917)

Organism: Mus musculus
Category: Metabolic
Propagated by homology from PW223944

Description
Cardiolipin (CL) is an important component of the inner mitochondrial membrane where it constitutes about 20% of the total lipid composition. It is essential for the optimal function of numerous enzymes that are involved in mitochondrial energy metabolism (Wikipedia). Cardiolipin biosynthesis occurs mainly in the mitochondria, but there also exists an alternative synthesis route for CDP-diacylglycerol that takes place in the endoplasmic reticulum. This second route may supplement this pathway. All membrane-localized enzymes are coloured dark green in the image. First, dihydroxyacetone phosphate (or glycerone phosphate) from glycolysis is used by the cytosolic enzyme glycerol-3-phosphate dehydrogenase [NAD(+)] to synthesize sn-glycerol 3-phosphate. Second, the mitochondrial outer membrane enzyme glycerol-3-phosphate acyltransferase esterifies an acyl-group to the sn-1 position of sn-glycerol 3-phosphate to form 1-acyl-sn-glycerol 3-phosphate (lysophosphatidic acid or LPA). Third, the enzyme 1-acyl-sn-glycerol-3-phosphate acyltransferase converts LPA into phosphatidic acid (PA or 1,2-diacyl-sn-glycerol 3-phosphate) by esterifying an acyl-group to the sn-2 position of the glycerol backbone. PA is then transferred to the inner mitochondrial membrane to continue cardiolipin synthesis. Fourth, magnesium-dependent phosphatidate cytidylyltransferase catalyzes the conversion of PA into CDP-diacylglycerol. Fifth, CDP-diacylglycerol--glycerol-3-phosphate 3-phosphatidyltransferase synthesizes phosphatidylglycerophosphate (PGP). Sixth, phosphatidylglycerophosphatase and protein-tyrosine phosphatase dephosphorylates PGP to form phosphatidylglycerol (PG). Last, cardiolipin synthase catalyzes the synthesis of cardiolipin by transferring a phosphatidyl group from a second CDP-diacylglycerol to PG. It requires a divalent metal cation cofactor.

Proteins
Glycerol-3-phosphate dehydrogenase [NAD(+)], cytoplasmic (Gpd1, P13707); Glycerol-3-phosphate dehydrogenase [NAD(+)], cytoplasmic (Gpd1, Q5DTS5); 1-Acyl-sn-glycerol-3-phosphate acyltransferase epsilon (Agpat5, Q9D1E8); 1-acyl-sn-glycerol-3-phosphate acyltransferase epsilon (Agpat5, Q8CGN6); Phosphatidate cytidylyltransferase 2 (Cds2, Q99L43); Phosphatidate cytidylyltransferase 2 (Cds2, Q6NSU1); CDP-diacylglycerol--glycerol-3-phosphate 3-phosphatidyltransferase, mitochondrial (Pgs1, Q8BHF7); CDP-diacylglycerol--glycerol-3-phosphate 3-phosphatidyltransferase, mitochondrial (Pgs1, Q8R4R7); Phosphatidylglycerophosphatase and protein-tyrosine phosphatase 1 (Ptpmt1, Q66GT5); Phosphatidylglycerophosphatase and protein-tyrosine phosphatase 1 (Ptpmt1, Q9D622); Glycerol-3-phosphate acyltransferase; Cardiolipin synthase

Genes in the diagram
Gpam, Crls1

Metabolites
CDP-DG(15:0/15:0); Coenzyme A; Cytidine monophosphate; Cytidine triphosphate; Dihydroxyacetone phosphate; Glycerol 3-phosphate; Hydrogen Ion; LysoPA(15:0/0:0); NAD; NADH; Oleoyl-CoA; PA(15:0/15:0); PG(16:0/16:0); PGP(15:0/15:0); Phosphate; Pyrophosphate; Tetradecanoyl-CoA ; Water

Reactions among these elements
1. Dihydroxyacetone phosphate + NADH => Glycerol 3-phosphate + NAD; catalysed by Glycerol-3-phosphate dehydrogenase [NAD(+)], cytoplasmic (Gpd1)
2. CDP-DG(15:0/15:0) + Glycerol 3-phosphate => PGP(15:0/15:0) + Cytidine monophosphate; catalysed by CDP-diacylglycerol--glycerol-3-phosphate 3-phosphatidyltransferase, mitochondrial